AGORA2 Streptococcus agalactiae str Gottschalk 999B: Squalene and cholesterol synthesis
Organism: Streptococcus agalactiae str Gottschalk 999B
7 reactions and 14 genes.

1. (2E,6E)-farnesyl-diphosphate diphosphate-lyase(alpha-farnesene-forming) (FDPDPL)
   Farnesyl diphosphate ⇌ alpha-Farnesene + Diphosphate  (cytosol)
   Genes: WP_001269904.1 or SAG0216_RS120085

2. Hydroxymethylglutaryl CoA reductase (ir) (HMGCOARxi), EC 1.1.1.88
   2 H+ + Hydroxymethylglutaryl-CoA + 2 NADH → CoA + (R)-mevalonate + 2 NAD+  (cytosol)
   Genes: SAG0216_RS120390

3. Mevalonate Kinase (ATP) Cytosol (MEVK1c)
   ATP + (R)-mevalonate → (R)-5-phosphonatomevalonate(3-) + ADP + H+  (cytosol)
   Genes: (SAG0216_RS120345 or WP_000659719.1) or (SAG0216_RS114775 or WP_000164273.1)

4. Phosphomevalonate Kinase, Cytosol (PMEVKc)
   (R)-5-phosphonatomevalonate(3-) + ATP → (R)-5-Diphosphomevalonate + ADP  (cytosol)
   Genes: SAG0216_RS120355 or WP_000241520.1

5. Diphosphomevalonate Decarboxylase, Cytosol (DPMVDc)
   (R)-5-Diphosphomevalonate + ATP → ADP + CO2 + Isopentenyl diphosphate + phosphate  (cytosol)
   Genes: WP_000348826.1 or SAG0216_RS120350

6. Isopentenyl-Diphosphate D-Isomerase (IPDDI), EC 5.3.3.2
   Isopentenyl diphosphate ⇌ Dimethylallyl diphosphate  (cytosol)
   Genes: SAG0216_RS120360

7. Hydroxymethylglutaryl CoA synthase (HMGCOAS), EC 2.3.3.10
   CoA + H+ + Hydroxymethylglutaryl-CoA ⇌ Acetoacetyl-CoA + Acetyl-CoA + H2O  (cytosol)
   Genes: SAG0216_RS120395 or WP_001244949.1